Pyrimidine metabolism in an organism or community that the file does not name
Subsystem of CS_bin_1_pep (JianfengLiu1/Biohydrogen_GEMs_iMeta), a genome-scale metabolic model of an organism or community that the file does not name. It holds 3 reactions and 3 genes.
The model file names no subsystems; reactions are grouped by the subsystem or pathway that their identifiers have in BiGG, VMH, KEGG or MetaCyc, so a group may be only a fragment of its pathway.

- CTP + H2O + H+ => Ammonium + UTP in the cytosol. DCTP deaminase (EC 3.5.4.13), encoded by CS_bin_1_GM000089. Rhea 30335, 30336; KEGG R00568; MetaNetX MNXR97202.
- H+ + IDP + Phosphoenolpyruvate => ITP + Pyruvate in the cytosol. Pyruvate kinase(5) (EC 2.7.1.40), encoded by CS_bin_1_GM000165. KEGG R00724; MetaNetX MNXR103374.
- DUMP + H+ + 5,10-Methylenetetrahydrofolate + NADPH => DTMP + NADP+ + 5,6,7,8-Tetrahydrofolate in the cytosol. Thymidylate synthase (FAD dependent) (EC 2.1.1.148), encoded by CS_bin_1_GM001700. Rhea 29043, 29044; KEGG R06613; MetaNetX MNXR104890.

Genes: CS_bin_1_GM000089, CS_bin_1_GM000165, CS_bin_1_GM001700